Sulfur metabolism in Pantoea ananatis LMG 5342
Subsystem of Path2Models BMID000000140822, a genome-scale metabolic model of Pantoea ananatis LMG 5342. It holds 17 reactions and 29 genes.
The model assigns no subsystems; reactions are grouped by the KEGG pathway of their KEGG reaction, so a group may be only a fragment of its pathway. Arrows are two-way because the pipeline did not curate directions.

reaction | equation | compartment | EC | gene rule | PMID
MNXR30965_i: O3-acetyl-L-serine:hydrogen-sulfide 2-amino-2-carboxyethyltransferase | acetate + L-cysteine zwitterion <=> O-acetyl-L-serine zwitterion + hydrogen sulfide | intracellular | 2.5.1.47, 2.5.1.49, 2.5.1.65, 4.2.99.8 | PANA5342_1280 or PANA5342_1286 or PANA5342_3295 or MetaCyc_GJWO_1311_MONOMER or MetaCyc_GJWO_1317_MONOMER | -
MNXR4808_i: acetyl-CoA:L-serine O-acetyltransferase | CoA + O-acetyl-L-serine zwitterion <=> acetyl-CoA(4-) + L-serine | intracellular | 2.3.1.30 | PANA5342_0159 or MetaCyc_GJWO_163_MONOMER | -
MNXR32404_i: O4-succinyl-L-homoserine:hydrogen sulfide S-(3-amino-3-carboxypropyl)transferase | O-succinyl-L-homoserinate(1-) + hydrogen sulfide <=> homocysteine zwitterion + succinate(2-) | intracellular | 2.5.1.-, 2.5.1.48, 4.2.99.9 | PANA5342_0188 | -
MNXR4987_i: Taurine, 2-oxoglutarate:O2 oxidoreductase (sulfite-forming) | CO(2) + ammonioacetaldehyde + succinate(2-) + HSO(3)(-) <=> 2-oxoglutarate + taurine + dioxygen | intracellular | 1.14.11.17 | PANA5342_0402 or MetaCyc_GJWO_413_MONOMER | -
MNXR8938_i: methanesulfonate,NADH:oxygen oxidoreductase | H2O + formaldehyde + NAD(+) + HSO(3)(-) <=> H(+) + NADH(2-) + methanesulfonate + dioxygen | intracellular | 1.14.13.111 | MetaCyc_GJWO_1898_MONOMER or MetaCyc_GJWO_2947_MONOMER | -
MNXR60372_i: alkanesulfonate, reduced-FMN:oxygen oxidoreductase | 2 H(+) + H2O + aldehyde + flavin mononucleotide + HSO(3)(-) <=> FMNH2 + dioxygen + an alkanesulfonate | intracellular | 1.14.14.5 | MetaCyc_GJWO_1898_MONOMER or MetaCyc_GJWO_2947_MONOMER | -
MNXR32737_i: hydrogen-sulfide:NADP+ oxidoreductase | 3 H2O + 3 NADP(+) + hydrogen sulfide <=> 3 H(+) + 3 NADPH + HSO(3)(-) | intracellular | 1.8.1.2, 1.8.2.2 | PANA5342_0968 or PANA5342_0969 or PANA5342_3887 or MetaCyc_GJWO_991_MONOMER or MetaCyc_GJWO_992_MONOMER or MetaCyc_GJWO_3952_MONOMER | -
MNXR4102_i: adenosine 3',5'-bisphosphate,sulfite:oxidized-thioredoxin oxidoreductase (3'-phosphoadenosine-5'-phosphosulfate -forming) | H(+) + thioredoxin disulfide + adenosine 3',5'-bisphosphate + HSO(3)(-) <=> thioredoxin + 3'-phosphoadenosine-5'-phosphosulfate | intracellular | 1.8.4.8 | PANA5342_0970 or MetaCyc_GJWO_991_MONOMER or MetaCyc_GJWO_993_MONOMER | -
MNXR513_i: ATP:adenylylsulfate 3'-phosphotransferase | H(+) + 3'-phosphoadenosine-5'-phosphosulfate + ADP <=> adenosine 5'-phosphosulfate + ATP | intracellular | 2.7.1.25 | PANA5342_0983 or PANA5342_0533 or MetaCyc_GJWO_1006_MONOMER | -
MNXR4764_i: ATP:sulfate adenylyltransferase | H(+) + ATP + sulfate <=> diphosphate(3-) + adenosine 5'-phosphosulfate | intracellular | 2.7.7.4 | PANA5342_0981 or PANA5342_0982 or MetaCyc_GJWO_1004_MONOMER or MetaCyc_GJWO_1005_MONOMER | -
MNXR966_i: 3'-Phospho-5'-adenylyl sulfate 3'-phosphohydrolase | H2O + 3'-phosphoadenosine-5'-phosphosulfate <=> adenosine 5'-phosphosulfate + phosphate | intracellular | 3.1.3.7 | PANA5342_0533 or PANA5342_0983 | -
MNXR4859_i: ADP:sulfate adenylyltransferase | H(+) + sulfate + ADP <=> adenosine 5'-phosphosulfate + phosphate | intracellular | 2.7.7.5 | PANA5342_0981 or PANA5342_0982 | -
MNXR5457_i: Adenylylsulfate sulfohydrolase | H2O + adenosine 5'-phosphosulfate <=> 2 H(+) + AMP + sulfate | intracellular | 3.6.2.1 | PANA5342_0981 or PANA5342_0982 | -
MNXR56739_i: Hydrogen-sulfide:ferredoxin oxidoreductase | 8 H(+) + 3 reduced ferredoxin + HSO(3)(-) <=> 3 oxidized ferredoxin + 3 H2O + hydrogen sulfide | intracellular | 1.8.7.1 | PANA5342_0968 or PANA5342_0969 or PANA5342_3887 or MetaCyc_GJWO_991_MONOMER | -
MNXR56720_i: hydrogen-sulfide:acceptor oxidoreductase | 3 H2O + hydrogen sulfide + an oxidized electron acceptor <=> 6 H(+) + AH2 + HSO(3)(-) | intracellular | 1.8.99.1 | PANA5342_0968 or PANA5342_0969 or PANA5342_3887 or MetaCyc_GJWO_991_MONOMER | -
MNXR1326_i: thiosulfate:cyanide sulfurtranserase | H(+) + hydrogen cyanide + trioxidosulfanidosulfate(1-) <=> H(+) + isothiocyanic acid + HSO(3)(-) | intracellular | 2.8.1.1 | MetaCyc_GJWO_361_MONOMER | -
MNXR3051_i: Succinyl-CoA:L-homoserine O-succinyltransferase | CoA + O-succinyl-L-homoserinate(1-) <=> L-homoserine zwitterion + succinyl-CoA(5-) | intracellular | 2.3.1.46 | PANA5342_4192 | -

Genes: PANA5342_0981, PANA5342_0982, MetaCyc_GJWO_1004_MONOMER, MetaCyc_GJWO_1005_MONOMER, PANA5342_0983, PANA5342_0533, MetaCyc_GJWO_1006_MONOMER, PANA5342_0188, PANA5342_1280, PANA5342_1286, PANA5342_3295, MetaCyc_GJWO_1311_MONOMER, MetaCyc_GJWO_1317_MONOMER, PANA5342_0159, MetaCyc_GJWO_163_MONOMER, PANA5342_4192, PANA5342_0402, MetaCyc_GJWO_413_MONOMER, PANA5342_0970, MetaCyc_GJWO_991_MONOMER, MetaCyc_GJWO_993_MONOMER, PANA5342_0968, PANA5342_0969, PANA5342_3887, MetaCyc_GJWO_992_MONOMER, MetaCyc_GJWO_3952_MONOMER, MetaCyc_GJWO_361_MONOMER, MetaCyc_GJWO_1898_MONOMER, MetaCyc_GJWO_2947_MONOMER